Carbon fixation in photosynthetic organisms in an organism or community that the file does not name
Subsystem of HOT1A3_DRAM_gapfill_model_SEED_model (wosnat/HOT1A3-model), a genome-scale metabolic model of an organism or community that the file does not name. It holds 3 reactions and 3 genes.
The model file names no subsystems; reactions are grouped by the subsystem or pathway that their identifiers have in BiGG, VMH, KEGG or MetaCyc, so a group may be only a fragment of its pathway.

reaction | equation | compartment | EC | gene rule | PMID
Sedoheptulose 1,7-bisphosphate D-glyceraldehyde-3-phosphate-lyase | Sedoheptulose 1,7-bisphosphate <-> Glycerone-phosphate + D-Erythrose4-phosphate | cytosol_0 | 4.1.2.-, 4.1.2.13 | ACZ81_RS03955 | -
D Fructose 6 phosphate D glyceraldehyde 3 phosphate glycolaldehyde transferase | D-fructose-6-phosphate + Glyceraldehyde3-phosphate <-> D-Xylulose5-phosphate + D-Erythrose4-phosphate | cytosol_0 | 2.2.1.1 | ACZ81_RS03935 | -
ATP:D-ribulose-5-phosphate 1-phosphotransferase | ATP + D-Ribulose5-phosphate -> ADP + H+ + D-Ribulose 1,5-bisphosphate | cytosol_0 | 2.7.1.19 | ACZ81_RS19230 | -

Genes: ACZ81_RS03955, ACZ81_RS03935, ACZ81_RS19230